665949.0 (lanl/friendlyNets): One carbon pool by folate
Organism: Tannerella sp. 6_1_58FAA_CT1
8 reactions and 6 genes.
The model file names no subsystems; reactions are grouped by the subsystem or pathway that their identifiers have in BiGG, VMH, KEGG or MetaCyc, so a group may be only a fragment of its pathway.

1. 5-methyltetrahydrofolate:NADP+ oxidoreductase (rxn00910_c0), EC 1.5.1.20
   NADP + 5-Methyltetrahydrofolate <-> NADPH + 5-10-Methylenetetrahydrofolate + H+  (cytosol)
   Genes: EHL87600.1

2. 5,10-methylenetetrahydrofolate:NADP+ oxidoreductase (rxn00907_c0), EC 1.5.1.5
   NADP + 5-10-Methylenetetrahydrofolate <-> 5-10-Methenyltetrahydrofolate + NADPH  (cytosol)
   Genes: EHL88999.1

3. 5,10-Methenyltetrahydrofolate 5-hydrolase(decyclizing) (rxn01211_c0), EC 3.5.4.9
   H2O + 5-10-Methenyltetrahydrofolate <-> H+ + 10-Formyltetrahydrofolate  (cytosol)
   Genes: EHL88999.1

4. rxn03005 (rxn03005_c0), EC 2.1.2.2
   N-Formyl-GAR + 2 H+ + Tetrahydrofolate <-> GAR + H2O + 5-10-Methenyltetrahydrofolate  (cytosol)
   Genes: EHL84536.1

5. S-Aminomethyldihydrolipoylprotein:(6S)-tetrahydrofolate aminomethyltransferase (ammonia-forming) (rxn01652_c0), EC 2.1.2.10
   H2O + 5-10-Methenyltetrahydrofolate <-> H+ + 5-Formyltetrahydrofolate  (cytosol)
   Genes: EHL81034.1

6. 5-Formyltetrahydrofolate cyclo-ligase (ADP-forming) (rxn01653_c0), EC 6.3.3.2
   5-Formyltetrahydrofolate + ATP -> ADP + Phosphate + 5-10-Methenyltetrahydrofolate  (cytosol)
   Genes: EHL81720.1

7. 5,6,7,8-Tetrahydrofolate:NADP+ oxidoreductase (rxn00686_c0), EC 1.5.1.3
   NADP + Tetrahydrofolate <-> NADPH + H+ + Dihydrofolate  (cytosol)
   Genes: EHL86647.1

8. Dihydrofolate:NADP+ oxidoreductase (rxn01602_c0), EC 1.5.1.3
   Dihydrofolate + NADP <-> Folate + NADPH + H+  (cytosol)
   Genes: EHL86647.1